# Chloroalkane and chloroalkene degradation - Burkholderia glumae LMG 2196 = ATCC 33617
KEGG pathway bgu00625
Organism: Burkholderia glumae LMG 2196 = ATCC 33617 (Prokaryotes > Bacteria > Betaproteobacteria > Burkholderia)
Derived from the reference map by orthology, which does not show that the pathway is active here.
Only part of this genome's gene assignments is listed here.
Class: Metabolism > Xenobiotics biodegradation and metabolism

Reactions:
- Formaldehyde => Formate. Formaldehyde + NAD+ + H2O <=> Formate + NADH + H+ (R00604, EC 1.2.1.46). Catalysed by glutathione-independent formaldehyde dehydrogenase: KS03_2480, fdhA (KS03_5335).
- Chloroacetaldehyde => Chloroacetic acid. Chloroacetaldehyde + NAD+ + H2O <=> Chloroacetic acid + NADH + H+ (R05286, EC 1.2.1.3). Catalysed by aldehyde dehydrogenase (NAD+): KS03_238.
- Chloroacetic acid => Glycolate. Chloroacetic acid + H2O <=> Glycolate + Hydrochloric acid (R05287, EC 3.8.1.2, 3.8.1.3). Catalysed by 2-haloacid dehalogenase: KS03_1350, dehII (KS03_2205), dehII (KS03_4886), dehII (KS03_5836); haloacetate dehalogenase: KS03_722.
- trans-3-Chloro-2-propene-1-ol => trans-3-Chloroallyl aldehyde. trans-3-Chloro-2-propene-1-ol + NAD+ <=> trans-3-Chloroallyl aldehyde + NADH + H+ (R05233, EC 1.1.1.1). Catalysed by S-(hydroxymethyl)glutathione dehydrogenase / alcohol dehydrogenase: KS03_409; alcohol dehydrogenase, propanol-preferring: KS03_3885; alcohol dehydrogenase: KS03_5217.
- trans-3-Chloroallyl aldehyde => trans-3-Chloroacrylic acid. trans-3-Chloroallyl aldehyde + H2O <=> trans-3-Chloroacrylic acid + 2 H+ (R05237, EC 1.2.1.3). Catalysed by aldehyde dehydrogenase (NAD+): KS03_238.
- cis-3-Chloro-2-propene-1-ol => cis-3-Chloroallyl aldehyde. cis-3-Chloro-2-propene-1-ol + NAD+ <=> cis-3-Chloroallyl aldehyde + NADH + H+ (R05234, EC 1.1.1.1). Catalysed by S-(hydroxymethyl)glutathione dehydrogenase / alcohol dehydrogenase: KS03_409; alcohol dehydrogenase, propanol-preferring: KS03_3885; alcohol dehydrogenase: KS03_5217.
- cis-3-Chloroallyl aldehyde => cis-3-Chloroacrylic acid. cis-3-Chloroallyl aldehyde + H2O <=> cis-3-Chloroacrylic acid + 2 H+ (R05238, EC 1.2.1.3). Catalysed by aldehyde dehydrogenase (NAD+): KS03_238.
